Fatty acid elongation in Leptospirillum ferriphilum ML-04
Subsystem of KBase model GCF_000299235.1, a genome-scale metabolic model of Leptospirillum ferriphilum ML-04. It holds 5 reactions and 1 gene.
The model file names no subsystems; reactions are grouped by the subsystem or pathway that their identifiers have in BiGG, VMH, KEGG or MetaCyc, so a group may be only a fragment of its pathway.

1. (S)-Hydroxydecanoyl-CoA hydro-lyase, EC 4.2.1.17, 4.2.1.74
   (S)-Hydroxydecanoyl-CoA ⇌ H2O + (2E)-Decenoyl-CoA  (cytosol)
   Genes: LFML04_RS03650

2. (S)-3-Hydroxydodecanoyl-CoA hydro-lyase, EC 4.2.1.17, 4.2.1.74
   (S)-3-Hydroxydodecanoyl-CoA ⇌ H2O + (2E)-Dodecenoyl-CoA  (cytosol)
   Genes: LFML04_RS03650

3. (S)-3-Hydroxyhexadecanoyl-CoA hydro-lyase, EC 4.2.1.17, 4.2.1.74
   (S)-3-Hydroxyhexadecanoyl-CoA ⇌ H2O + (2E)-Hexadecenoyl-CoA  (cytosol)
   Genes: LFML04_RS03650

4. (S)-Hydroxyoctanoyl-CoA hydro-lyase, EC 4.2.1.17, 4.2.1.74
   (S)-Hydroxyoctanoyl-CoA ⇌ H2O + (2E)-Octenoyl-CoA  (cytosol)
   Genes: LFML04_RS03650

5. (S)-3-Hydroxytetradecanoyl-CoA hydro-lyase, EC 4.2.1.17, 4.2.1.74
   (S)-3-Hydroxytetradecanoyl-CoA ⇌ H2O + (2E)-Tetradecenoyl-CoA  (cytosol)
   Genes: LFML04_RS03650